Path2Models BMID000000141505: Histidine metabolism
Organism: Citrobacter koseri (strain ATCC BAA-895 / CDC 4225-83 / SGSC4696)
19 reactions and 25 genes.
The model assigns no subsystems; reactions are grouped by the KEGG pathway of their KEGG reaction, so a group may be only a fragment of its pathway. Arrows are two-way because the pipeline did not curate directions.

- H(+) + H2O + 4-Imidazolone-5-propanoate ⇌ H(+) + N-formimidoyl-L-glutamate(1-) in the intracellular. 4-imidazolone-5-propanoate amidohydrolase (EC 3.5.2.7), encoded by hutI or MetaCyc_GJ8L_2356_MONOMER. KEGG R02288.
- H2O + N-formimidoyl-L-glutamate(1-) ⇌ formamide + L-glutamate in the intracellular. N-Formimino-L-glutamate formiminohydrolase (EC 3.5.3.8), encoded by hutG or MetaCyc_GJ8L_2355_MONOMER. KEGG R02285.
- 3-(imidazol-4-yl)-2-oxopropyl phosphate(2-) + L-glutamate ⇌ L-histidinol phosphate(1-) + 2-oxoglutarate in the intracellular. 5-Amino-2-oxopentanoate:2-oxoglutarate aminotransferase (EC 2.6.1.9), encoded by hisC or MetaCyc_GJ8L_763_MONOMER. KEGG R03243.
- H(+) + H2O + 4-oxoglutaramate ⇌ H(+) + NH4(+) + 2-oxoglutarate in the intracellular. R00270, no gene assigned. KEGG R00270.
- NH4(+) + trans-urocanate ⇌ L-histidine zwitterion in the intracellular. L-histidine ammonia-lyase (urocanate-forming) (EC 4.3.1.3), encoded by hutH or CKO_RS12455 or MetaCyc_GJ8L_2352_MONOMER. KEGG R01168.
- H2O + L-histidinal + NAD(+) ⇌ 2 H(+) + NADH(2-) + L-histidine zwitterion in the intracellular. L-histidinal:NAD+ oxidoreductase (EC 1.1.1.23), encoded by hisD or MetaCyc_GJ8L_764_MONOMER. KEGG R01163.
- H(+) + NADH(2-) + L-histidinal ⇌ L-histidinol(1+) + NAD(+) in the intracellular. L-Histidinol:NAD+ oxidoreductase (EC 1.1.1.23), encoded by hisD or MetaCyc_GJ8L_764_MONOMER. KEGG R03012.
- L-histidinol(1+) + phosphate ⇌ L-histidinol phosphate(1-) + H2O in the intracellular. L-Histidinol-phosphate phosphohydrolase (EC 3.1.3.15), encoded by hisB or MetaCyc_GJ8L_762_MONOMER. KEGG R03013.
- H2O + N-formimidoyl-L-glutamate(1-) ⇌ N-formyl-L-glutamate(2-) + NH4(+) in the intracellular. N-Formimino-L-glutamate iminohydrolase (EC 3.5.3.13), no gene assigned. KEGG R02286.
- formate + L-glutamate ⇌ N-formyl-L-glutamate(2-) + H2O in the intracellular. N-Formyl-L-glutamate amidohydrolase (EC 3.5.1.68), no gene assigned. KEGG R00525.
- H(+) + D-erythro-1-(imidazol-4-yl)glycerol 3-phosphate(2-) + 5-amino-1-(5-phospho-D-ribosyl)imidazole-4-carboxamide(2-) + L-glutamate ⇌ 5-[(5-phospho-1-deoxy-D-ribulos-1-ylimino)methylamino]-1-(5-phospho-D-ribosyl)imidazole-4-carboxamide + L-glutamine zwitterion in the intracellular. R04558 (EC 2.4.2.-, 4.1.3.-), encoded by hisF or hisH or MetaCyc_GJ8L_759_MONOMER or MetaCyc_GJ8L_761_MONOMER. KEGG R04558.
- 1-(5-phospho-D-ribosyl)-5-[(5-phospho-D-ribosylamino)methylideneamino]imidazole-4-carboxamide(4-) ⇌ 5-[(5-phospho-1-deoxy-D-ribulos-1-ylimino)methylamino]-1-(5-phospho-D-ribosyl)imidazole-4-carboxamide in the intracellular. N-(5'-Phospho-D-ribosylformimino)-5-amino-1- (5''-phospho-D-ribosyl)-4-imidazolecarboxamide ketol-isomerase (EC 5.3.1.16), encoded by hisA or MetaCyc_GJ8L_760_MONOMER. KEGG R04640.
- L-glutamate + 5-formimidoyltetrahydrofolate(2-) ⇌ N-formimidoyl-L-glutamate(1-) + (6S)-5,6,7,8-tetrahydrofolate in the intracellular. 5-Formiminotetrahydrofolate:L-glutamate N-formiminotransferase (EC 2.1.2.5, 4.3.1.4), encoded by hutG. KEGG R02287.
- H(+) + 4-Imidazolone-5-propanoate ⇌ H(+) + H2O + trans-urocanate in the intracellular. 4,5-Dihydro-4-oxo-5-imidazolepropanoate hydro-lyase (EC 4.2.1.49), encoded by hutU or MetaCyc_GJ8L_2353_MONOMER. KEGG R02914.
- ATP + 5-phosphoribosyl diphosphate ⇌ diphosphate(3-) + 1-(5-phospho-D-ribosyl)-ATP in the intracellular. 1-(5-phospho-D-ribosyl)-ATP:diphosphate phospho-alpha-D-ribosyl-transferase (EC 2.4.2.17), encoded by hisG or MetaCyc_GJ8L_765_MONOMER. KEGG R01071.
- H(+) + diphosphate(3-) + 1-(5-phosphoribosyl)-5'-AMP ⇌ 1-(5-phospho-D-ribosyl)-ATP + H2O in the intracellular. Phosphoribosyl-ATP pyrophosphohydrolase (EC 3.6.1.31), encoded by hisIE or MetaCyc_GJ8L_758_MONOMER. KEGG R04035.
- 3-(imidazol-4-yl)-2-oxopropyl phosphate(2-) + H2O ⇌ D-erythro-1-(imidazol-4-yl)glycerol 3-phosphate(2-) in the intracellular. D-erythro-1-(Imidazol-4-yl)glycerol 3-phosphate hydro-lyase (EC 4.2.1.19), encoded by hisB or MetaCyc_GJ8L_762_MONOMER. KEGG R03457.
- 1-(5-phospho-D-ribosyl)-5-[(5-phospho-D-ribosylamino)methylideneamino]imidazole-4-carboxamide(4-) ⇌ 1-(5-phosphoribosyl)-5'-AMP + H2O in the intracellular. 1-(5-phospho-D-ribosyl)-AMP 1,6-hydrolase (EC 3.5.4.19), encoded by hisIE or MetaCyc_GJ8L_758_MONOMER. KEGG R04037.
- H(+) + H2O + 4-Imidazolone-5-propanoate ⇌ H(+) + formyl-isoglutamine in the intracellular. R04282, no gene assigned. KEGG R04282.

Genes: hutG, MetaCyc_GJ8L_2355_MONOMER, hutI, MetaCyc_GJ8L_2356_MONOMER, hutU, MetaCyc_GJ8L_2353_MONOMER, hutH, CKO_RS12455, MetaCyc_GJ8L_2352_MONOMER, hisG, MetaCyc_GJ8L_765_MONOMER, hisD, MetaCyc_GJ8L_764_MONOMER, hisB, MetaCyc_GJ8L_762_MONOMER, hisC, MetaCyc_GJ8L_763_MONOMER, hisA, MetaCyc_GJ8L_760_MONOMER, hisIE, MetaCyc_GJ8L_758_MONOMER, hisF, hisH, MetaCyc_GJ8L_759_MONOMER, MetaCyc_GJ8L_761_MONOMER